One subsystem of AGORA 1.03 Clostridium innocuum 2959, a genome-scale metabolic model of Clostridium innocuum 2959: 14 reactions and 10 genes.

1. DCMP Deaminase, EC 3.5.4.12
   dCMP + Water + proton <-> dUMP + Ammonium  (cytosol)
   Genes: g.32468.CDS.3614

2. 5-Nucleotidase (dUMP), EC 3.1.3.5, 3.1.3.89
   dUMP + Water -> Deoxyuridine + hydrogenphosphate  (cytosol)
   Genes: g.32468.CDS.3765

3. dCTP aminohydrolase (dUMP-forming)
   dCTP + 2 Water -> dUMP + Ammonium + Diphosphate  (cytosol)
   Genes: g.32468.CDS.3082

4. Dihydropyrimidinase (5, 6-Dihydrouracil), EC 3.5.2.2
   5,6-dihydrouracil + Water -> N-carbamoyl-beta-alaninate + proton  (cytosol)
   Genes: g.32468.CDS.3964

5. Dihydropyrimidinase (Dihydrothymine), EC 3.5.2.2
   5,6-dihydrothymine + Water -> 3-Ureidoisobutyrate + proton  (cytosol)
   Genes: g.32468.CDS.3964

6. DUTP Diphosphatase, EC 3.6.1.-, 3.6.1.23, 3.6.1.9
   dUTP + Water -> dUMP + proton + Diphosphate  (cytosol)
   Genes: g.32468.CDS.3378 or g.32468.CDS.4630

7. 5-Nucleotidase (UMP), EC 3.1.3.5
   Water + UMP -> hydrogenphosphate + Uridine  (cytosol)
   Genes: g.32468.CDS.3765

8. Pyrimidine-Nucleoside Phosphorylase (Uracil), EC 2.4.2.2, 2.4.2.3
   hydrogenphosphate + Uridine <-> alpha-D-Ribose 1-phosphate + uracil  (cytosol)
   Genes: g.32468.CDS.3017 or (g.32468.CDS.3469 or g.32468.CDS.4404)

9. pyrimidine nucleoside phosphorylase cytosine
   cytosine + alpha-D-Ribose 1-phosphate <-> Cytidine + hydrogenphosphate  (cytosol)
   Genes: g.32468.CDS.3017

10. Cytidine Deaminase, EC 3.5.4.5
   Cytidine + Water + proton -> Ammonium + Uridine  (cytosol)
   Genes: g.32468.CDS.3082 or g.32468.CDS.1966

11. 5-Nucleotidase (dCMP), EC 3.1.3.5, 3.1.3.89
   dCMP + Water -> Deoxycytidine + hydrogenphosphate  (cytosol)
   Genes: g.32468.CDS.3765

12. Deoxycytidine Deaminase, EC 3.5.4.5
   Deoxycytidine + Water + proton -> Deoxyuridine + Ammonium  (cytosol)
   Genes: g.32468.CDS.3082 or g.32468.CDS.1966

13. 5-Nucleotidase (CMP), EC 3.1.3.5, 3.1.3.91
   CMP + Water -> Cytidine + hydrogenphosphate  (cytosol)
   Genes: g.32468.CDS.3765

14. 5-Nucleotidase (dTMP), EC 3.1.3.35, 3.1.3.5, 3.1.3.89
   dTMP + Water -> hydrogenphosphate + Thymidine  (cytosol)
   Genes: g.32468.CDS.3765

Subsystem: Pyrimidine catabolism